# Cardiolipin Biosynthesis CL(18:4(6Z,9Z,12Z,15Z)/18:4(6Z,9Z,12Z,15Z)/16:0/16:1(9Z)) (SMP0660622)

Organism: Rattus norvegicus
Category: Metabolite Pathway / Metabolic
Propagated by homology from SMP022003

## Summary
Cardiolipin (CL) is an important component of the inner mitochondrial membrane where it constitutes about 20% of the total lipid composition. It is essential for the optimal function of numerous enzymes that are involved in mitochondrial energy metabolism (Wikipedia). Cardiolipin biosynthesis occurs mainly in the mitochondria, but there also exists an alternative synthesis route for CDP-diacylglycerol that takes place in the endoplasmic reticulum. This second route may supplement this pathway. All membrane-localized enzymes are coloured dark green in the image. First, dihydroxyacetone phosphate (or glycerone phosphate) from glycolysis is used by the cytosolic enzyme glycerol-3-phosphate dehydrogenase [NAD(+)] to synthesize sn-glycerol 3-phosphate. Second, the mitochondrial outer membrane enzyme glycerol-3-phosphate acyltransferase esterifies an acyl-group to the sn-1 position of sn-glycerol 3-phosphate to form 1-acyl-sn-glycerol 3-phosphate (lysophosphatidic acid or LPA). Third, the enzyme 1-acyl-sn-glycerol-3-phosphate acyltransferase converts LPA into phosphatidic acid (PA or 1,2-diacyl-sn-glycerol 3-phosphate) by esterifying an acyl-group to the sn-2 position of the glycerol backbone. PA is then transferred to the inner mitochondrial membrane to continue cardiolipin synthesis. Fourth, magnesium-dependent phosphatidate cytidylyltransferase catalyzes the conversion of PA into CDP-diacylglycerol. Fifth, CDP-diacylglycerol--glycerol-3-phosphate 3-phosphatidyltransferase synthesizes phosphatidylglycerophosphate (PGP). Sixth, phosphatidylglycerophosphatase and protein-tyrosine phosphatase dephosphorylates PGP to form phosphatidylglycerol (PG). Last, cardiolipin synthase catalyzes the synthesis of cardiolipin by transferring a phosphatidyl group from a second CDP-diacylglycerol to PG. It requires a divalent metal cation cofactor.

## References
PMID 15057822, PMID 22673903, PMID 15489334, PMID 15632090